Biosynthesis of secondary metabolites - Helianthus annuus (common sunflower) (part 3 of 6)
KEGG pathway han01110
Organism: Helianthus annuus (common sunflower) (Eukaryotes > Plants > Eudicots > Daisy family)
Genes are placed on KEGG's reference pathway by orthology. The organism may not use every step.

[Melatonin biosynthesis, plants, tryptophan => serotonin => melatonin (module M00936, complete in this genome)]
Step 2: Tryptamine <=> Serotonin. Tryptamine + [Reduced NADPH---hemoprotein reductase] + Oxygen <=> Serotonin + [Oxidized NADPH---hemoprotein reductase] + H2O (R12659, EC 1.14.14.186). Catalysed by tryptamine 5-hydroxylase: 110877873.
Step 3: Serotonin <=> N-Acetylserotonin. Acetyl-CoA + Serotonin <=> CoA + N-Acetylserotonin (R02911, EC 2.3.1.87). Catalysed by aralkylamine N-acetyltransferase: 110910062, 110941941.
Step 4: N-Acetylserotonin <=> Melatonin. S-Adenosyl-L-methionine + N-Acetylserotonin <=> S-Adenosyl-L-homocysteine + Melatonin (R03130, EC 2.1.1.4). Catalysed by caffeic acid 3-O-methyltransferase / acetylserotonin O-methyltransferase / flavone 3'-O-methyltransferase: 110872993, 110872994, 110872995, 110872997, 110880491, 110880664, 110883877, 110883878, 110883913, 110883919, 110883923, 110883924, 110910235, 110910237, 110918544, 110935947, 110935949, 110937336, 110939393, 110941106, 110941120; acetylserotonin O-methyltransferase, plant: 110919407, 110920883, 110922996, 110937253.

[Lutein biosynthesis, plants, lycopene => lutein (module M01040, complete in this genome)]
Step 1: Lycopene <=> delta-Carotene (R06963, EC 5.5.1.18). Catalysed by lycopene epsilon-cyclase: 110928451, 110939526.
Step 2: delta-Carotene <=> alpha-Carotene (R06962, EC 5.5.1.19). Catalysed by lycopene beta-cyclase: 110878757.
Step 3: alpha-Carotene <=> Zeinoxanthin. alpha-Carotene + 2 Reduced ferredoxin + H+ + Oxygen <=> Zeinoxanthin + 2 Oxidized ferredoxin + H2O (R07530, EC 1.14.15.24, 1.14.-.-). Catalysed by beta-carotene 3-hydroxylase: 110912807; beta-ring hydroxylase: 110923232.
Step 4: Zeinoxanthin <=> Lutein. Zeinoxanthin + [Reduced NADPH---hemoprotein reductase] + Oxygen <=> Lutein + [Oxidized NADPH---hemoprotein reductase] + H2O (R07531, EC 1.14.14.158). Catalysed by carotenoid epsilon hydroxylase: 110882135.

[Xanthophyll cycle (module M01046, complete in this genome)]
Step 1: Violaxanthin <=> Antheraxanthin. Violaxanthin + Ascorbate <=> Antheraxanthin + Dehydroascorbate + H2O (R07178, EC 1.23.5.1). Catalysed by violaxanthin de-epoxidase: 110898842.
Step 2: Antheraxanthin <=> Zeaxanthin. Antheraxanthin + Ascorbate <=> Zeaxanthin + Dehydroascorbate + H2O (R07179, EC 1.23.5.1). Catalysed by violaxanthin de-epoxidase: 110898842.
Step 3: Zeaxanthin <=> Antheraxanthin. Zeaxanthin + 2 Reduced ferredoxin + 2 H+ + Oxygen <=> Antheraxanthin + 2 Oxidized ferredoxin + H2O (R06946, EC 1.14.15.21). Catalysed by zeaxanthin epoxidase: 110895635, 110937288.
Step 4: Antheraxanthin <=> Violaxanthin. Antheraxanthin + 2 Reduced ferredoxin + 2 H+ + Oxygen <=> Violaxanthin + 2 Oxidized ferredoxin + H2O (R06947, EC 1.14.15.21). Catalysed by zeaxanthin epoxidase: 110895635, 110937288.

[Zeaxanthin biosynthesis, lycopene => beta-carotene => zeaxanthin (module M01045, complete in this genome)]
Step 1: Lycopene <=> gamma-Carotene (R05341, EC 5.5.1.19). Catalysed by lycopene beta-cyclase: 110878757.
Step 2: gamma-Carotene <=> beta-Carotene (R03824, EC 5.5.1.19). Catalysed by lycopene beta-cyclase: 110878757.
Step 3: beta-Carotene <=> beta-Cryptoxanthin. beta-Carotene + 2 Reduced ferredoxin + H+ + Oxygen <=> beta-Cryptoxanthin + 2 Oxidized ferredoxin + H2O (R07558, EC 1.14.15.24, 1.14.-.-). Catalysed by beta-carotene 3-hydroxylase: 110912807; beta-ring hydroxylase: 110923232.
Step 4: beta-Cryptoxanthin <=> Zeaxanthin. beta-Cryptoxanthin + 2 Reduced ferredoxin + H+ + Oxygen <=> Zeaxanthin + 2 Oxidized ferredoxin + H2O (R07559, EC 1.14.15.24, 1.14.-.-). Catalysed by beta-carotene 3-hydroxylase: 110912807; beta-ring hydroxylase: 110923232.

[Ethylene biosynthesis, methionine => ethylene (module M00368, complete in this genome)]
Step 1: L-Methionine <=> S-Adenosyl-L-methionine. Orthophosphate + Diphosphate + S-Adenosyl-L-methionine <=> ATP + L-Methionine + H2O (R00177, EC 2.5.1.6). Catalysed by S-adenosylmethionine synthetase: 110868285, 110881749, 110891286, 110898392, 110904492, 110924399, 110941174.
Step 2: S-Adenosyl-L-methionine <=> 1-Aminocyclopropane-1-carboxylate. S-Adenosyl-L-methionine <=> 1-Aminocyclopropane-1-carboxylate + 5'-Methylthioadenosine (R00179, EC 4.4.1.14). Catalysed by 1-aminocyclopropane-1-carboxylate synthase: 110865480, 110883606, 110895485, 110909510, 110911122, 110911123, 110922519, 110936703, 110936878; 1-aminocyclopropane-1-carboxylate synthase 1/2/6: 110864420, 110897828, 110922539, 110922546, 118489062.
Step 3: 1-Aminocyclopropane-1-carboxylate <=> Ethylene. 1-Aminocyclopropane-1-carboxylate + Ascorbate + Oxygen <=> Ethylene + Cyanide ion + Dehydroascorbate + CO2 + 2 H2O (R07214, EC 1.14.17.4). Catalysed by aminocyclopropanecarboxylate oxidase: 110885987, 110885989, 110888109, 110910493, 110910826, 110928496, 110939598, 110941265, 110941268.

[C10-C20 isoprenoid biosynthesis, bacteria (module M00364, complete in this genome)]
Step 1: Dimethylallyl diphosphate + Isopentenyl diphosphate <=> Geranyl diphosphate. Dimethylallyl diphosphate + Isopentenyl diphosphate <=> Diphosphate + Geranyl diphosphate (R01658, EC 2.5.1.1). Catalysed by farnesyl diphosphate synthase: 110873532, 110890055, 110942161; geranylgeranyl diphosphate synthase, type II: 110871892, 110871894, 110885305, 110895497, 110908085, 110908647, 110929684, 110941772; geranyl diphosphate synthase: 110928808.
Step 2: Geranyl diphosphate + Isopentenyl diphosphate <=> trans,trans-Farnesyl diphosphate. Geranyl diphosphate + Isopentenyl diphosphate <=> Diphosphate + trans,trans-Farnesyl diphosphate (R02003, EC 2.5.1.10). Catalysed by farnesyl diphosphate synthase: 110873532, 110890055, 110942161; geranylgeranyl diphosphate synthase, type II: 110871892, 110871894, 110885305, 110895497, 110908085, 110908647, 110929684, 110941772.
Step 3: trans,trans-Farnesyl diphosphate + Isopentenyl diphosphate <=> Geranylgeranyl diphosphate. trans,trans-Farnesyl diphosphate + Isopentenyl diphosphate <=> Diphosphate + Geranylgeranyl diphosphate (R02061, EC 2.5.1.29). Catalysed by geranylgeranyl diphosphate synthase, type II: 110871892, 110871894, 110885305, 110895497, 110908085, 110908647, 110929684, 110941772.

[Tyrosine biosynthesis, chorismate => arogenate => tyrosine (module M00040, complete in this genome)]
Step 1: Chorismate <=> Prephenate (R01715, EC 5.4.99.5). Catalysed by chorismate mutase: 110868707, 110879105, 110903898, 110912348.
Step 2: Prephenate <=> L-Arogenate. Oxaloacetate + L-Arogenate <=> L-Aspartate + Prephenate (R01731, EC 2.6.1.78). Catalysed by bifunctional aspartate aminotransferase and glutamate/aspartate-prephenate aminotransferase: 110878774, 110911986.
Step 3: L-Arogenate <=> L-Tyrosine. L-Arogenate + NADP+ <=> L-Tyrosine + CO2 + NADPH + H+ (R00733, EC 1.3.1.78). Catalysed by arogenate dehydrogenase (NADP+), plant: 110904815, 110928670.

[Cysteine biosynthesis, serine => cysteine (module M00021, complete in this genome)]
Step 1: L-Serine <=> O-Acetyl-L-serine. L-Serine + Acetyl-CoA <=> O-Acetyl-L-serine + CoA (R00586, EC 2.3.1.30). Catalysed by serine O-acetyltransferase: 110880212, 110889392, 110890001, 110893733, 110909079, 110929779.
Step 2: O-Acetyl-L-serine + Hydrogen sulfide <=> L-Cysteine. O-Acetyl-L-serine + Hydrogen sulfide <=> L-Cysteine + Acetate (R00897, EC 2.5.1.47). Catalysed by cysteine synthase: 110879587, 110885058, 110885059, 110918288, 110927332, 110942118; L-3-cyanoalanine synthase/ cysteine synthase: 110864795, 110937631.

[Plastoquinone biosynthesis, homogentisate + solanesyl-PP => plastoquinol (module M00933, complete in this genome)]
Step 1: Homogentisate + all-trans-Nonaprenyl diphosphate <=> 2-Methyl-6-solanyl-1,4-benzoquinol. Homogentisate + all-trans-Nonaprenyl diphosphate <=> 2-Methyl-6-solanyl-1,4-benzoquinol + Diphosphate + CO2 (R08782, EC 2.5.1.117). Catalysed by homogentisate solanesyltransferase: 110898146.
Step 2: 2-Methyl-6-solanyl-1,4-benzoquinol <=> Plastoquinol-9. S-Adenosyl-L-methionine + 2-Methyl-6-solanyl-1,4-benzoquinol <=> S-Adenosyl-L-homocysteine + Plastoquinol-9 (R10709, EC 2.1.1.295). Catalysed by MPBQ/MSBQ methyltransferase: 110865372, 110937001.

[Siroheme biosynthesis, glutamyl-tRNA => siroheme (module M00846, partly present)]
Step 1: L-Glutamyl-tRNA(Glu) <=> (S)-4-Amino-5-oxopentanoate. Reaction R04109 (110883761, 110940197, 110941352), as in step 2 of module M00121.
Step 2: (S)-4-Amino-5-oxopentanoate <=> 5-Aminolevulinate. Reaction R02272 (110879944, 110910990, 110917840), as in step 3 of module M00121.
Step 3: 5-Aminolevulinate <=> Porphobilinogen. Reaction R00036 (110920775), as in step 4 of module M00121.
Step 4: Porphobilinogen <=> Hydroxymethylbilane. Reaction R00084 (110866015, 110941586), as in step 5 of module M00121.
Step 5: Hydroxymethylbilane <=> Uroporphyrinogen III. Reaction R03165 (110879462, 110914275), as in step 6 of module M00121.
Step 6: Uroporphyrinogen III <=> Precorrin 2. 2 S-Adenosyl-L-methionine + Uroporphyrinogen III <=> 2 S-Adenosyl-L-homocysteine + Precorrin 2 (R03194, EC 2.1.1.107). Catalysed by uroporphyrin-III C-methyltransferase: 110915010.
Step 7: Precorrin 2 <=> Sirohydrochlorin. Reaction R03947. No gene is listed for this step.
Step 8: Sirohydrochlorin <=> Siroheme. Siroheme + 2 H+ <=> Fe2+ + Sirohydrochlorin (R02864, EC 4.99.1.4). Catalysed by sirohydrochlorin ferrochelatase: 110923557.

[Ornithine-ammonia cycle (module M00978, partly present)]
Step 1: Ammonia <=> L-Glutamine. ATP + L-Glutamate + Ammonia <=> ADP + Orthophosphate + L-Glutamine (R00253, EC 6.3.1.2). Catalysed by glutamine synthetase: 110868051, 110886282, 110894104, 110911886, 110915682, 118488367.
Step 2: L-Glutamine <=> Carbamoyl phosphate. 2 ATP + L-Glutamine + HCO3- + H2O <=> 2 ADP + Orthophosphate + L-Glutamate + Carbamoyl phosphate (R00575, EC 6.3.5.5). Catalysed by carbamoyl-phosphate synthase large subunit: 110878064, 110912787; carbamoyl-phosphate synthase small subunit: 110915200, 110939866.
Step 3: Carbamoyl phosphate <=> L-Citrulline. Carbamoyl phosphate + L-Ornithine <=> Orthophosphate + L-Citrulline (R01398, EC 2.1.3.3). Catalysed by ornithine carbamoyltransferase: 110941478.
Step 4: L-Citrulline <=> N-(L-Arginino)succinate. ATP + L-Citrulline + L-Aspartate <=> AMP + Diphosphate + N-(L-Arginino)succinate (R01954, EC 6.3.4.5). Catalysed by argininosuccinate synthase: 110873272, 110941716.
Step 5: N-(L-Arginino)succinate <=> L-Arginine. N-(L-Arginino)succinate <=> Fumarate + L-Arginine (R01086, EC 4.3.2.1). Catalysed by argininosuccinate lyase: 110912048.
Step 6: L-Arginine <=> CO2 + Ammonia. Reaction R13308. No gene is listed for this step.

[Pantothenate biosynthesis, valine/L-aspartate => pantothenate (module M00119, partly present)]
Step 1: L-Valine <=> 3-Methyl-2-oxobutanoic acid. Reaction R01214 (110867982, 110873035, 110873037, 110897576, 110897603), as in step 5 of module M00019.
Step 2: 3-Methyl-2-oxobutanoic acid <=> 2-Dehydropantoate. 5,10-Methylenetetrahydrofolate + 3-Methyl-2-oxobutanoic acid + H2O <=> Tetrahydrofolate + 2-Dehydropantoate (R01226, EC 2.1.2.11). Catalysed by 3-methyl-2-oxobutanoate hydroxymethyltransferase: 110921555.
Step 3: 2-Dehydropantoate <=> (R)-Pantoate. Reaction R02472. No gene is listed for this step.
Step 4: New starting compound: L-Aspartate <=> beta-Alanine. L-Aspartate <=> beta-Alanine + CO2 (R00489, EC 4.1.1.15). Catalysed by glutamate decarboxylase: 110867917, 110909160, 110943484.
Step 5: (R)-Pantoate + beta-Alanine <=> Pantothenate. ATP + (R)-Pantoate + beta-Alanine <=> AMP + Diphosphate + Pantothenate (R02473, EC 6.3.2.1). Catalysed by pantoate--beta-alanine ligase: 110936742.

[Trehalose biosynthesis, D-glucose-1P => trehalose (module M00565, partly present)]
Step 1: D-Glucose 1-phosphate <=> ADP-glucose. ATP + D-Glucose 1-phosphate <=> Diphosphate + ADP-glucose (R00948, EC 2.7.7.27). Catalysed by glucose-1-phosphate adenylyltransferase: 110889742, 110918170, 110918668, 110929336, 110929512, 110941458.
Step 2: ADP-glucose <=> Amylose. ADP-glucose + Amylose <=> ADP + Amylose (R02421, EC 2.4.1.21, 2.4.1.242). Catalysed by starch synthase: 110869231, 110879204, 110886217, 110895491, 110904013, 110912119, 110936846, 110937281, 110944532; granule-bound starch synthase: 110937495.
Step 3: Amylose <=> Starch (R02110, EC 2.4.1.18). Catalysed by 1,4-alpha-glucan branching enzyme: 110865721, 110899111, 110929705.
Step 4: Starch <=> Maltodextrin. Starch + n H2O <=> (n+1) Maltodextrin (R11261, EC 3.2.1.68). Catalysed by isoamylase: 110877859, 110910249, 110940151.
Step 5: Maltodextrin <=> 1-alpha-D-[(1->4)-alpha-D-Glucosyl](n-1)-alpha-D-glucopyranoside. Reaction R01824. No gene is listed for this step.
Step 6: 1-alpha-D-[(1->4)-alpha-D-Glucosyl](n-1)-alpha-D-glucopyranoside <=> alpha,alpha-Trehalose. Reaction R11256. No gene is listed for this step.

[Phenylalanine biosynthesis, chorismate => phenylpyruvate => phenylalanine (module M00024, partly present)]
Step 1: Chorismate <=> Prephenate. Reaction R01715 (110868707, 110879105, 110903898, 110912348), as in step 1 of module M00040.
Step 2: Prephenate <=> Phenylpyruvate. Prephenate <=> Phenylpyruvate + H2O + CO2 (R01373, EC 4.2.1.51, 4.2.1.91). Catalysed by arogenate/prephenate dehydratase: 110868551, 110891022, 110898079, 110904216, 110908382, 110913020, 110924655, 110926857, 110944523.
Step 3: Phenylpyruvate <=> L-Phenylalanine. L-Phenylalanine + 2-Oxoglutarate <=> Phenylpyruvate + L-Glutamate (R00694, EC 2.6.1.1, 2.6.1.5, 2.6.1.9). Catalysed by aspartate aminotransferase, chloroplastic: 110898604, 110923256; tyrosine aminotransferase: 110885705, 110897482, 110922226, 110925732; histidinol-phosphate aminotransferase: 110865981, 110908062, 110945056; aspartate aminotransferase, cytoplasmic: 110873794, 110893793; aspartate aminotransferase, mitochondrial: 110882526, 110921076; bifunctional aspartate aminotransferase and glutamate/aspartate-prephenate aminotransferase: 110878774, 110911986.

[Flavonoid biosynthesis, naringenin => pelargonidin (module M00138, partly present)]
Step 1: Naringenin <=> Dihydrokaempferol. Naringenin + 2-Oxoglutarate + Oxygen <=> Dihydrokaempferol + Succinate + CO2 (R02444, EC 1.14.11.9). Catalysed by naringenin 3-dioxygenase: 110915473.
Step 2: Dihydrokaempferol <=> cis-3,4-Leucopelargonidin. Reaction R03123. No gene is listed for this step.
Step 3: cis-3,4-Leucopelargonidin <=> Pelargonidin. cis-3,4-Leucopelargonidin + 2-Oxoglutarate + Oxygen <=> Pelargonidin + Succinate + CO2 + 2 H2O (R04276, EC 1.14.20.4). Catalysed by anthocyanidin synthase: 110935543, 110935544.

[Flavanone biosynthesis, p-coumaroyl-CoA => liquiritigenin (module M00940, partly present)]
Step 1: p-Coumaroyl-CoA <=> Isoliquiritigenin. p-Coumaroyl-CoA + 3 Malonyl-CoA + NADPH + H+ <=> Isoliquiritigenin + 4 CoA + 3 CO2 + NADP+ + H2O (R06568, EC 2.3.1.170). Catalysed by chalcone synthase: 110878832, 110879458, 110889408, 110889411, 110889412, 110895361, 110908960, 110908971, 110916566, 110936358, 110937084, 110937085.
Step 2: Isoliquiritigenin <=> Liquiritigenin (R06556, EC 5.5.1.6). Catalysed by chalcone isomerase: 110872655, 110910959, 110913037, 110913039.

[Further reactions]
trans,trans-Farnesyl diphosphate <=> Presqualene diphosphate. 2 trans,trans-Farnesyl diphosphate <=> Diphosphate + Presqualene diphosphate (R00702, EC 2.5.1.21). Catalysed by farnesyl-diphosphate farnesyltransferase: 110884690, 110912998.
Presqualene diphosphate <=> Squalene. Presqualene diphosphate + NADPH + H+ <=> Diphosphate + Squalene + NADP+ (R02872, EC 2.5.1.21). Catalysed by farnesyl-diphosphate farnesyltransferase: 110884690, 110912998.
Squalene <=> (S)-2,3-Epoxysqualene. Squalene + Oxygen + [Reduced NADPH---hemoprotein reductase] <=> (S)-2,3-Epoxysqualene + [Oxidized NADPH---hemoprotein reductase] + H2O (R02874, EC 1.14.14.17). Catalysed by squalene monooxygenase: 110883742, 110885327, 110903826, 110912718, 110936879, 110940251.
Lanosterol <=> 4,4-Dimethyl-5alpha-cholesta-8,14,24-trien-3beta-ol. Lanosterol + 3 [Reduced NADPH---hemoprotein reductase] + 3 Oxygen <=> 4,4-Dimethyl-5alpha-cholesta-8,14,24-trien-3beta-ol + Formate + 3 [Oxidized NADPH---hemoprotein reductase] + 4 H2O (R05640, EC 1.14.14.154). Catalysed by sterol 14alpha-demethylase: 110920587, 118479762.
4,4-Dimethyl-5alpha-cholesta-8,14,24-trien-3beta-ol <=> 14-Demethyllanosterol. 14-Demethyllanosterol + NADP+ <=> 4,4-Dimethyl-5alpha-cholesta-8,14,24-trien-3beta-ol + NADPH + H+ (R05639, EC 1.3.1.70). Catalysed by Delta14-sterol reductase: 110924754.
Zymosterol <=> Fecosterol. S-Adenosyl-L-methionine + Zymosterol <=> S-Adenosyl-L-homocysteine + Fecosterol (R04427, EC 2.1.1.41). Catalysed by sterol 24-C-methyltransferase: 110888576, 110918161, 110921577.
Isopentenyl phosphate <=> Isopentenyl diphosphate. ATP + Isopentenyl phosphate <=> ADP + Isopentenyl diphosphate (R10093, EC 2.7.4.26). Catalysed by isopentenyl phosphate kinase: 110871873.
(S)-2,3-Epoxysqualene <=> beta-Amyrin (R06469, EC 5.4.99.39). Catalysed by beta-amyrin synthase: 110899433, 110930222, 110930250.
beta-Amyrin <=> Oleanolic acid. beta-Amyrin + 3 Oxygen + 3 [Reduced NADPH---hemoprotein reductase] <=> Oleanolic acid + 3 [Oxidized NADPH---hemoprotein reductase] + 4 H2O (R10924, EC 1.14.14.126). Catalysed by beta-amyrin 28-monooxygenase: 110886222, 110894027, 110894028, 110894029, 110907692, 110927675, 110940300.
(+)-Pinoresinol <=> Lariciresinol. Lariciresinol + NADP+ <=> (+)-Pinoresinol + NADPH + H+ (R10225, EC 1.23.1.1). Catalysed by pinoresinol/lariciresinol reductase: 110865009, 110920952, 110930107, 110930108, 110930109.
Lariciresinol <=> Secoisolariciresinol. Secoisolariciresinol + NADP+ <=> Lariciresinol + NADPH + H+ (R10226, EC 1.23.1.2). Catalysed by pinoresinol/lariciresinol reductase: 110865009, 110920952, 110930107, 110930108, 110930109.
4-Hydroxybenzoate + all-trans-Polyprenyl diphosphate <=> 4-Hydroxy-3-polyprenylbenzoate. all-trans-Polyprenyl diphosphate + 4-Hydroxybenzoate <=> 4-Hydroxy-3-polyprenylbenzoate + Diphosphate (R05000, EC 2.5.1.39). Catalysed by 4-hydroxybenzoate polyprenyltransferase: 110889957.
2-Methoxy-6-all-trans-polyprenyl-1,4-benzoquinol <=> 5-Methoxy-2-methyl-3-(all-trans-polyprenyl)benzene-1,4-diol. S-Adenosyl-L-methionine + 2-Methoxy-6-all-trans-polyprenyl-1,4-benzoquinol <=> S-Adenosyl-L-homocysteine + 5-Methoxy-2-methyl-3-(all-trans-polyprenyl)benzene-1,4-diol (R09737, EC 2.1.1.201). Catalysed by 2-methoxy-6-polyprenyl-1,4-benzoquinol methylase: 110865557, 110940315.
3,4-Dihydroxy-L-phenylalanine <=> 4,5-seco-Dopa. 3,4-Dihydroxy-L-phenylalanine + Oxygen <=> 4,5-seco-Dopa (R08836, EC 1.13.11.-). Catalysed by 4,5-DOPA dioxygenase extradiol: 110883926, 110897435.
Indoleglycerol phosphate <=> Indole. Indoleglycerol phosphate <=> Indole + D-Glyceraldehyde 3-phosphate (R02340, EC 4.2.1.20). Catalysed by tryptophan synthase alpha chain: 110865338; tryptophan synthase beta chain: 110929763, 110939663; tryptophan synthase beta chain: 110903857.
S-Adenosyl-L-methionine <=> Nicotianamine. 3 S-Adenosyl-L-methionine <=> 3 5'-Methylthioadenosine + Nicotianamine (R00075, EC 2.5.1.43). Catalysed by nicotianamine synthase: 110877899, 110885610, 110890233, 110913169, 110932790.
Canthaxanthin <=> Phoenicoxanthin. Canthaxanthin + 2 Reduced ferredoxin + H+ + Oxygen <=> Phoenicoxanthin + 2 Oxidized ferredoxin + H2O (R07568, EC 1.14.15.24). Catalysed by beta-carotene 3-hydroxylase: 110912807.
Phoenicoxanthin <=> Astaxanthin. Phoenicoxanthin + 2 Reduced ferredoxin + H+ + Oxygen <=> Astaxanthin + 2 Oxidized ferredoxin + H2O (R07572, EC 1.14.15.24). Catalysed by beta-carotene 3-hydroxylase: 110912807.
L-Arogenate <=> L-Phenylalanine. L-Arogenate <=> L-Phenylalanine + H2O + CO2 (R00691, EC 4.2.1.51, 4.2.1.91). Catalysed by arogenate/prephenate dehydratase: 110868551, 110891022, 110898079, 110904216, 110908382, 110913020, 110924655, 110926857, 110944523.
L-Glutamate + L-Cysteine => gamma-L-Glutamyl-L-cysteine. ATP + L-Glutamate + L-Cysteine <=> ADP + Orthophosphate + gamma-L-Glutamyl-L-cysteine (R00894, EC 6.3.2.2). Catalysed by glutamate---cysteine ligase: 110866076, 110926229.
(S)-2,3-Epoxysqualene <=> Lupeol (R06466, EC 5.4.99.41). Catalysed by lupeol synthase: 110940172.
beta-Sitosterol <=> Stigmasterol. beta-Sitosterol + NADPH + H+ + Oxygen <=> Stigmasterol + NADP+ + 2 H2O (R07489, EC 1.14.19.41). Catalysed by sterol 22-desaturase: 110911670, 110937398.
24-Methylenecholesterol <=> 24-epi-Campesterol. 24-Methylenecholesterol + NADPH + H+ <=> 24-epi-Campesterol + NADP+ (R11096, EC 1.3.1.-). Catalysed by Delta24-sterol reductase: 110882507, 110897396, 110911946.
24-epi-Campesterol <=> Brassicasterol. 24-epi-Campesterol + NADPH + H+ + Oxygen <=> Brassicasterol + NADP+ + 2 H2O (R11097, EC 1.14.19.41). Catalysed by sterol 22-desaturase: 110911670, 110937398.
Campest-4-en-3-one <=> 5alpha-Campestan-3-one. Campest-4-en-3-one + NADPH + H+ <=> 5alpha-Campestan-3-one + NADP+ (R07429, EC 1.3.1.22). Catalysed by steroid 5-alpha-reductase: 110895411.
Campestanol <=> 6-Deoxocathasterone. Campestanol + Oxygen + [Reduced NADPH---hemoprotein reductase] <=> 6-Deoxocathasterone + [Oxidized NADPH---hemoprotein reductase] + H2O (R07454, EC 1.14.14.178). Catalysed by steroid 22S-hydroxylase: 110915264; steroid 22S-hydroxylase: 110895233.
6-Deoxocathasterone <=> 6-Deoxoteasterone. 6-Deoxocathasterone + Oxygen <=> 6-Deoxoteasterone + H2O (R07448, EC 1.14.-.-). Catalysed by 3-epi-6-deoxocathasterone 23-monooxygenase: 110915370; 3-epi-6-deoxocathasterone 23-monooxygenase: 110886538, 110894209.
6-Deoxoteasterone <=> 3-Dehydro-6-deoxoteasterone. 6-Deoxoteasterone + [Reduced NADPH---hemoprotein reductase] + Oxygen <=> 3-Dehydro-6-deoxoteasterone + [Oxidized NADPH---hemoprotein reductase] + 2 H2O (R12965, EC 1.14.19.79). Catalysed by 3beta,22alpha-dihydroxysteroid 3-dehydrogenase: 110872702, 110912986.
6-Oxocampestanol <=> Cathasterone. 6-Oxocampestanol + Oxygen + NADPH <=> Cathasterone + NADP+ + H2O (R07430, EC 1.14.13.-). Catalysed by steroid 22S-hydroxylase: 110915264.
Cathasterone <=> Teasterone. Cathasterone + Oxygen + Reduced acceptor <=> Teasterone + H2O + Acceptor (R07431, EC 1.14.-.-). Catalysed by 3-epi-6-deoxocathasterone 23-monooxygenase: 110915370; 3-epi-6-deoxocathasterone 23-monooxygenase: 110886538, 110894209.
Typhasterol <=> Castasterone. Typhasterol + NADPH + H+ + Oxygen <=> Castasterone + NADP+ + H2O (R07470, EC 1.14.-.-). Catalysed by typhasterol/6-deoxotyphasterol 2alpha-hydroxylase: 110886492, 110894182.
trans,trans-Farnesyl diphosphate <=> delta-Cadinene. trans,trans-Farnesyl diphosphate <=> delta-Cadinene + Diphosphate (R02311, EC 4.2.3.13). Catalysed by alpha-copaene/(+)-delta-cadinene synthase: 110893972.
trans,trans-Farnesyl diphosphate <=> ditrans,polycis-Polyprenyl diphosphate. trans,trans-Farnesyl diphosphate + n Isopentenyl diphosphate <=> ditrans,polycis-Polyprenyl diphosphate + n Diphosphate (R05556, EC 2.5.1.87). Catalysed by ditrans,polycis-polyprenyl diphosphate synthase: 110864414, 110871868, 110871869, 110873283, 110873284, 110878709, 110886073, 110907218, 110909088, 110921644, 110935646.
(+)-Germacrene A <=> Germacra-1(10),4,11(13)-trien-12-ol. (+)-Germacrene A + [Reduced NADPH---hemoprotein reductase] + Oxygen <=> Germacra-1(10),4,11(13)-trien-12-ol + [Oxidized NADPH---hemoprotein reductase] + H2O (R09549, EC 1.14.14.95). Catalysed by germacrene A oxidase: 110898214.
Germacra-1(10),4,11(13)-trien-12-ol <=> Germacrene A acid. Germacra-1(10),4,11(13)-trien-12-ol + 2 [Reduced NADPH---hemoprotein reductase] + 2 Oxygen <=> Germacrene A acid + 2 [Oxidized NADPH---hemoprotein reductase] + 3 H2O (R09548, EC 1.14.14.95). Catalysed by germacrene A oxidase: 110898214.
Germacrene A acid <=> Costunolide. Germacrene A acid + [Reduced NADPH---hemoprotein reductase] + Oxygen <=> Costunolide + [Oxidized NADPH---hemoprotein reductase] + 2 H2O (R09575, EC 1.14.14.150). Catalysed by costunolide synthase: 110928784.
trans,trans-Farnesyl diphosphate <=> S-Farnesyl protein. trans,trans-Farnesyl diphosphate + Protein-cysteine <=> S-Farnesyl protein + Diphosphate (R09844, EC 2.5.1.58). Catalysed by protein farnesyltransferase subunit beta: 110868635; protein farnesyltransferase/geranylgeranyltransferase type-1 subunit alpha: 110867580.
S-Farnesyl protein <=> Protein C-terminal S-farnesyl-L-cysteine. S-Farnesyl protein + H2O <=> Protein C-terminal S-farnesyl-L-cysteine + Peptide (R09845, EC 3.4.24.84). Catalysed by STE24 endopeptidase: 110917038, 110917039, 110920690; intramembrane prenyl-peptidase: 110886601, 110886602, 110886610, 110886611, 110890529, 110900237.
Protein C-terminal S-farnesyl-L-cysteine <=> Protein C-terminal S-farnesyl-L-cysteine methyl ester. S-Adenosyl-L-methionine + Protein C-terminal S-farnesyl-L-cysteine <=> S-Adenosyl-L-homocysteine + Protein C-terminal S-farnesyl-L-cysteine methyl ester (R04496, EC 2.1.1.100). Catalysed by protein-S-isoprenylcysteine O-methyltransferase: 110873873, 110936936.
Protein C-terminal S-farnesyl-L-cysteine <=> Protein C-terminal S-farnesyl-L-cysteine methyl ester. Protein C-terminal S-farnesyl-L-cysteine + Methanol <=> Protein C-terminal S-farnesyl-L-cysteine methyl ester + H2O (R09846, EC 3.1.1.-). Catalysed by prenylcysteine alpha-carboxyl methylesterase: 110884197.
Lanosterol <=> 4,4-Dimethyl-5alpha-cholesta-8,14,24-trien-3beta-ol. Lanosterol + 6 Reduced ferredoxin + 6 H+ + 3 Oxygen <=> 4,4-Dimethyl-5alpha-cholesta-8,14,24-trien-3beta-ol + Formate + 6 Oxidized ferredoxin + 4 H2O (R12323, EC 1.14.15.36). Catalysed by sterol 14alpha-demethylase: 110920587, 118479762.
Zymosterol <=> 5alpha-Cholest-8-en-3beta-ol. Zymosterol + NADPH + H+ <=> 5alpha-Cholest-8-en-3beta-ol + NADP+ (R07498, EC 1.3.1.72). Catalysed by Delta24-sterol reductase: 110882507, 110897396, 110911946.
Acyl-carrier protein + Malonyl-CoA <=> Malonyl-[acyl-carrier protein]. Malonyl-CoA + Acyl-carrier protein <=> CoA + Malonyl-[acyl-carrier protein] (R01626, EC 2.3.1.39). Catalysed by [acyl-carrier-protein] S-malonyltransferase: 110869205, 110911012.
Acetyl-CoA + Oxaloacetate <=> Citrate. ATP + Citrate + CoA <=> ADP + Orthophosphate + Acetyl-CoA + Oxaloacetate (R00352, EC 2.3.3.8). Catalysed by ATP citrate (pro-S)-lyase: 110896070, 110897788, 110903742, 110920309, 110939814, 110940979.
Acetyl-CoA <=> Malonyl-CoA. ATP + Acetyl-CoA + HCO3- <=> ADP + Orthophosphate + Malonyl-CoA (R00742, EC 6.4.1.2). Catalysed by acetyl-CoA carboxylase, biotin carboxylase subunit: 110882513, 110920936; acetyl-CoA carboxylase carboxyl transferase subunit alpha: 110884458, 110884807, 110909894; acetyl-CoA carboxylase carboxyl transferase subunit beta: 118484082, accD (4055710); acetyl-CoA carboxylase biotin carboxyl carrier protein: 110879644, 110915869, 110917264, 110941901; acetyl-CoA carboxylase / biotin carboxylase 1: 110889119, 110941075.
Acetaldehyde <=> Acetate. Acetaldehyde + NAD+ + H2O <=> Acetate + NADH + H+ (R00710, EC 1.2.1.3). Catalysed by aldehyde dehydrogenase (NAD+): 110868356, 110868532, 110879822, 110879823, 110889475, 110904044, 110904045, 110907491, 110916468, 110927106, 110941206; aldehyde dehydrogenase family 7 member A1: 110886479.
Acetate <=> Acetyl-CoA. ATP + Acetate + CoA <=> AMP + Diphosphate + Acetyl-CoA (R00235, EC 6.2.1.1). Catalysed by acetyl-CoA synthetase: 110868562, 110868564, 110926046; acetate/butyrate---CoA ligase: 110883560, 110891490.
Propanoyl-CoA + Acetyl-CoA <=> 2-Methylacetoacetyl-CoA. Propanoyl-CoA + Acetyl-CoA <=> CoA + 2-Methylacetoacetyl-CoA (R00927, EC 2.3.1.16). Catalysed by acetyl-CoA acyltransferase 1: 110871177, 110927371.
cis-beta-D-Glucosyl-2-hydroxycinnamate <=> cis-2-Hydroxycinnamate. cis-beta-D-Glucosyl-2-hydroxycinnamate + H2O <=> cis-2-Hydroxycinnamate + D-Glucose (R04998, EC 3.2.1.21). Catalysed by beta-glucosidase: 110910115; beta-glucosidase: 110868024, 110868408, 110868419, 110868490, 110868493, 110868602, 110868609, 110880460, 110880471, 110880506, 110889537, 110891083, 110904334, 110904336, 110910450, 110924931; beta-glucosidase: 110872435, 110889634, 110912845, 110915717, 110916552, 110929923, 110929924, 110930523, 110932195, 110935535, 110935536, 110935541, 110941647.
trans-Cinnamate <=> Cinnamoyl-CoA. ATP + trans-Cinnamate + CoA <=> AMP + Diphosphate + Cinnamoyl-CoA (R02255, EC 6.2.1.12). Catalysed by 4-coumarate--CoA ligase: 110868910, 110871623, 110879885, 110879886, 110880015, 110881739, 110889159, 110894265, 110895116, 110898705, 110905173, 110927031, 110927032, 110930117, 110941638, 110941651, 110941926.
Cinnamoyl-CoA <=> p-Coumaroyl-CoA. Cinnamoyl-CoA + [Reduced NADPH---hemoprotein reductase] + Oxygen <=> p-Coumaroyl-CoA + [Oxidized NADPH---hemoprotein reductase] + H2O (R08815, EC 1.14.14.91). Catalysed by trans-cinnamate 4-monooxygenase: 110865806, 110867747, 110873368.
p-Coumaroyl-CoA <=> p-Coumaroyl quinic acid. p-Coumaroyl-CoA + Quinate <=> CoA + p-Coumaroyl quinic acid (R07432, EC 2.3.1.133). Catalysed by shikimate O-hydroxycinnamoyltransferase: 110873433, 110875676, 110875677, 110880003, 110884775, 110886581, 110892436, 110893966, 110918282, 110927050, 110939269, 110939422, 110940605, 110941528, 110941579, 110941597, 110941600, 110941603, 110941685, 110941920, 110941922, 110941973, 110941975, 110941977, 110941978, 110941979, 110941982, 110942795, 110943793, 110944427.
p-Coumaroyl quinic acid <=> Chlorogenate. p-Coumaroyl quinic acid + [Reduced NADPH---hemoprotein reductase] + Oxygen <=> Chlorogenate + [Oxidized NADPH---hemoprotein reductase] + H2O (R04342, EC 1.14.14.96). Catalysed by 5-O-(4-coumaroyl)-D-quinate 3'-monooxygenase: 110865896, 110895770.
Caffeoyl-CoA <=> Chlorogenate. Caffeoyl-CoA + Quinate <=> CoA + Chlorogenate (R01945, EC 2.3.1.133). Catalysed by shikimate O-hydroxycinnamoyltransferase: 110873433, 110875676, 110875677, 110880003, 110884775, 110886581, 110892436, 110893966, 110918282, 110927050, 110939269, 110939422, 110940605, 110941528, 110941579, 110941597, 110941600, 110941603, 110941685, 110941920, 110941922, 110941973, 110941975, 110941977, 110941978, 110941979, 110941982, 110942795, 110943793, 110944427.
Caffeoyl-CoA <=> Eriodictyol chalcone. Caffeoyl-CoA + 3 Malonyl-CoA <=> Eriodictyol chalcone + 4 CoA + 3 CO2 (R07988, EC 2.3.1.74). Catalysed by chalcone synthase: 110878832, 110879458, 110889408, 110889411, 110889412, 110895361, 110908960, 110908971, 110916566, 110936358, 110937084, 110937085.
Very-long-chain acyl-CoA + Malonyl-CoA <=> Very-long-chain 3-oxoacyl-CoA. Very-long-chain acyl-CoA + Malonyl-CoA <=> Very-long-chain 3-oxoacyl-CoA + CO2 + CoA (R10825, EC 2.3.1.199). Catalysed by 3-ketoacyl-CoA synthase: 110863790, 110867507, 110867881, 110868800, 110873194, 110875898, 110877067, 110877069, 110878854, 110880890, 110885983, 110886259, 110889575, 110895330, 110895450, 110898512, 110900142, 110900541, 110903515, 110904708, 110911701, 110911828, 110914973, 110914980, 110915106, 110917085, 110921628, 110923358, 110925178, 110929271, 110930996, 110936270, 110937516, 110940152, 110942343.
Malonyl-CoA <=> Dodecanoyl-[acyl-carrier protein]. Malonyl-CoA + Acetyl-CoA <=> Dodecanoyl-[acyl-carrier protein] (R11671). Catalysed by 3-oxoacyl-[acyl-carrier protein] reductase: 110886898, 110898165, 110926202, 110926207, 110926295; enoyl-[acyl-carrier protein] reductase I: 110918310, 110920857, 110927155; [acyl-carrier-protein] S-malonyltransferase: 110869205, 110911012.
4-Hydroxybenzoate + all-trans-Nonaprenyl diphosphate <=> 3-Nonaprenyl-4-hydroxybenzoate. all-trans-Nonaprenyl diphosphate + 4-Hydroxybenzoate <=> Diphosphate + 3-Nonaprenyl-4-hydroxybenzoate (R07273, EC 2.5.1.39). Catalysed by 4-hydroxybenzoate polyprenyltransferase: 110889957.
(9Z,12Z,15Z)-Octadecatrienoic acid <=> 9(S)-HPOT. (9Z,12Z,15Z)-Octadecatrienoic acid + Oxygen <=> 9(S)-HPOT (R07864, EC 1.13.11.12). Catalysed by lipoxygenase: 110876540, 110878828, 110878831, 110880264, 110883872, 110898667, 110898670, 110898671, 110898672, 110898673, 110898679, 110927144, 110927159, 110927161, 110927162, 110935489.
9(S)-HPOT <=> 9,10-EOT. 9(S)-HPOT <=> 9,10-EOT + H2O (R07865, EC 4.2.1.92). Catalysed by hydroperoxide dehydratase: 110876721, 110879490, 110886090, 110936214, 118491665.
